One subsystem of AGORA2 Escherichia coli TW00353, a genome-scale metabolic model of Escherichia coli TW00353, version 2.01: 13 reactions and 22 genes.

reaction | equation | compartment | EC | gene rule | PMID
Formate Dehydrogenase | Formate + NAD+ => CO2 + NADH | cytosol | 1.2.1.2 | BD92_RS21280 or (BD92_RS21290 or BD92_RS21295) or BD92_RS21285 or BD92_RS14995 or BD92_RS02870 or BD92_RS02880 or BD92_RS02875 or BD92_RS02860 | -
Glycolaldehyde dehydrogenase | glycolaldehyde + H2O + NAD+ <=> glycolate + 2 H+ + NADH | cytosol | 1.2.1.21 | BD92_RS15240 | -
Glyoxylate synthase, reversible | CoA + H+ + L-malate <=> Acetyl-CoA + glyoxylate + H2O | cytosol | 2.3.3.9 | 1005564.3.4560_44.peg | -
glyoxalate carboligase | 2 glyoxylate + H+ => 2-Hydroxy-3-oxopropanoate + CO2 | cytosol | 4.1.1.47 | BD92_RS19960 | -
hydroxypyruvate isomerase | 3-hydroxypyruvate <=> 2-Hydroxy-3-oxopropanoate | cytosol | 5.3.1.22 | BD92_RS19955 or BD92_RS08825 | -
tartronate semialdehyde reductase irreversible | 2-Hydroxy-3-oxopropanoate + H+ + NADH => D-glycerate + NAD+ | cytosol | - | BD92_RS06765 or BD92_RS19950 | -
tartronate semialdehyde reductase, NADP | 2-Hydroxy-3-oxopropanoate + H+ + NADPH <=> D-glycerate + NADP+ | cytosol | 1.1.1.60 | BD92_RS06765 or BD92_RS19950 | -
lacaldehyde reductase (S-propane-1,2-diol forming) | H+ + (S)-lactaldehyde + NADH <=> (S)-propane-1,2-diol + NAD+ | cytosol | 1.1.1.77 | BD92_RS08565 | -
Phosphoglycolate Phosphatase | 2-phosphonatoglycolate(3-) + H2O => glycolate + phosphate | cytosol | 3.1.3.18 | BD92_RS05520 or BD92_RS03965 | -
(R,R)-tartrate carboxy-lyase (D-glycerate-forming), irreversible | H+ + L-tartrate => CO2 + D-glycerate | cytosol | - | BD92_RS13490 and BD92_RS13490 | -
L(+)-tartrate dehydratase | L-tartrate => H2O + Oxaloacetate | cytosol | 4.2.1.32 | BD92_RS07060 or BD92_RS07065 | -
tartrate dehydrogenase | NAD+ + L-tartrate <=> H+ + NADH + Oxaloglycolate | cytosol | 1.1.1.93 | BD92_RS13490 and BD92_RS13490 | -
meso-Tartaric acid:NAD+ oxidoreductase | NAD+ + meso-Tartrate <=> H+ + NADH + Oxaloglycolate | cytosol | 1.1.1.93 | BD92_RS13490 and BD92_RS13490 | -

Subsystem: Glyoxylate and dicarboxylate metabolism